A KEGG organism pathway
Organism: Ehrlichia chaffeensis Wakulla (Prokaryotes > Bacteria > Alphaproteobacteria > Ehrlichia)
Genes are placed on KEGG's reference pathway by orthology. The organism may not use every step.

Reactions:
* 1-Acyl-sn-glycerol 3-phosphate => Phosphatidate. Phosphatidate + CoA <=> 1-Acyl-sn-glycerol 3-phosphate + Acyl-CoA (R02241, EC 2.3.1.51). Catalysed by 1-acyl-sn-glycerol-3-phosphate acyltransferase: ECHWAK_1002.
* Acyl phosphate + sn-Glycerol 3-phosphate => 1-Acyl-sn-glycerol 3-phosphate. Acyl phosphate + sn-Glycerol 3-phosphate <=> 1-Acyl-sn-glycerol 3-phosphate + Orthophosphate (R12241, EC 2.3.1.275). Catalysed by acyl phosphate:glycerol-3-phosphate acyltransferase: plsY (ECHWAK_0004).
* Acyl-[acyl-carrier protein] => Acyl phosphate. Acyl-[acyl-carrier protein] + Orthophosphate <=> Acyl phosphate + Acyl-carrier protein (R12240, EC 2.3.1.274). Catalysed by phosphate acyltransferase: plsX (ECHWAK_0670).

This pathway is Glycerolipid metabolism - Ehrlichia chaffeensis Wakulla.
KEGG pathway echw00561
Class: Metabolism > Lipid metabolism
